Phenylalanine metabolism in Acinetobacter baumannii WC 692
Subsystem of AGORA2 Acinetobacter baumannii WC 692, a genome-scale metabolic model of Acinetobacter baumannii WC 692, version 2.01. It holds 18 reactions and 26 genes.

reaction | equation | compartment | EC | gene rule | PMID
3-deoxy-D-arabino-heptulosonate 7-phosphate synthetase | D-Erythrose 4-phosphate + H2O + Phosphoenolpyruvate => 2-Dehydro-3-deoxy-D-arabino-heptonate 7-phosphate + phosphate | cytosol | 4.1.2.15 | unknown genes and (ACINWC692_RS20995 or ACINWC692_RS16915) | -
3-dehydroquinate synthase | 2-Dehydro-3-deoxy-D-arabino-heptonate 7-phosphate => 3-Dehydroquinate + phosphate | cytosol | 4.2.3.4 | ACINWC692_RS05125 | -
3-dehydroquinate dehydratase, irreversible | 3-Dehydroquinate => 3-Dehydroshikimate + H2O | cytosol | 4.2.1.10 | ACINWC692_RS20380 or ACINWC692_RS16375 | -
3-Dehydroshikimate hydro-lyase | 3-Dehydroshikimate => Protocatechuate + H2O | cytosol | 4.2.1.118 | ACINWC692_RS20385 | -
shikimate dehydrogenase | 3-Dehydroshikimate + H+ + NADPH <=> NADP+ + Shikimate | cytosol | 1.1.1.25 | ACINWC692_RS15100 | -
shikimate kinase | ATP + Shikimate => ADP + H+ + Shikimate 5-phosphate | cytosol | 2.7.1.71 | 903913.3.32_1.peg | -
3-phosphoshikimate 1-carboxyvinyltransferase | Phosphoenolpyruvate + Shikimate 5-phosphate <=> 5-O-(1-Carboxyvinyl)-3-phosphoshikimate + phosphate | cytosol | 2.5.1.19 | 903913.3.3794_23.peg | -
chorismate synthase | 5-O-(1-Carboxyvinyl)-3-phosphoshikimate => chorismate + phosphate | cytosol | 4.2.3.5 | 903913.3.3234.peg | -
chorismate mutase | chorismate => Prephenate | cytosol | 5.4.99.5 | 903913.3.3795_10_13.peg | -
L-arogenate:2-oxoglutarate aminotransferase | L-Arogenate + Oxaloacetate <=> L-aspartate + Prephenate | cytosol | 2.6.1.57 | 903913.3.1723_21.peg or 903913.3.1785_21.peg or 903913.3.1801_21.peg or 903913.3.218_21.peg or 903913.3.2213_21.peg or 903913.3.2297_20.peg or 903913.3.2355_21.peg or 903913.3.2469_21.peg or 903913.3.285_21.peg or 903913.3.3814_21.peg or 903913.3.667_16.peg | -
prephenate dehydratase | H+ + Prephenate => CO2 + H2O + keto-phenylpyruvate | cytosol | 4.2.1.51 | 903913.3.3795_10_13.peg | -
Phenylalanine Transaminase | 2-Oxoglutarate + L-phenylalanine <=> L-glutamate + keto-phenylpyruvate | cytosol | 2.6.1.1, 2.6.1.42, 2.6.1.5, 2.6.1.57, 2.6.1.58, 2.6.1.9 | 903913.3.1723_21.peg or 903913.3.1785_21.peg or 903913.3.1801_21.peg or 903913.3.218_21.peg or 903913.3.2213_21.peg or 903913.3.2297_20.peg or 903913.3.2355_21.peg or 903913.3.2469_21.peg or 903913.3.285_21.peg or 903913.3.3814_21.peg or 903913.3.667_16.peg | -
Phenylpyruvate:Oxygen Oxidoreductase (Hydroxylating, Decarboxylating) | O2 + keto-phenylpyruvate => 2-Hydroxyphenylacetate + CO2 | cytosol | 1.13.11.27 | ACINWC692_RS06270 | -
Quinate:pyrroloquinoline-quinone 5-oxidoreductase | Pyrroloquinoline-quinone + Quinate => 3-Dehydroquinate + Reduced pyrroloquinoline-quinone | cytosol | 1.1.99.25 | ACINWC692_RS20395 | -
Phenylacetaldehyde:NAD+ Oxidoreductase Phenylalanine Metabolism Styrene Degradation | H2O + NAD+ + phenylacetaldehyde => 2 H+ + NADH + phenylacetate | cytosol | 1.2.1.5 | ACINWC692_RS20525 | -
Phenylacetate Coenzyme A Ligase | ATP + CoA + phenylacetate => AMP + phenylacetyl-CoA(4-) + Diphosphate | cytosol | 6.2.1.30 | ACINWC692_RS09615 | -
predicted multicomponent oxygenase/reductase subunit for phenylacetic acid degradation | H2O + O2 + phenylacetyl-CoA(4-) => cis-dihydrodiol derivative of phenylacetyl-CoA | cytosol | 1.14.13.149 | - | -
Beta-ketoadipyl-CoA thiolase | CoA + cis-dihydrodiol derivative of phenylacetyl-CoA + H2O => Acetyl-CoA + 3-hydroxyadipyl-CoA | cytosol | 2.3.1.16 | - | -